One subsystem of Path2Models BMID000000140535, a genome-scale metabolic model of Thermotoga maritima (strain ATCC 43589 / MSB8 / DSM 3109 / JCM 10099): 1 reaction and 2 genes.
The model assigns no subsystems; reactions are grouped by the KEGG pathway of their KEGG reaction, so a group may be only a fragment of its pathway. Arrows are two-way because the pipeline did not curate directions.

1. L-ribulose-5-phosphate 4-epimerase, EC 5.1.3.4
   D-xylulose 5-phosphate(2-) <=> L-ribulose 5-phosphate(2-)  (intracellular)
   Genes: TM0283 or MetaCyc_GC6P_296_MONOMER

Genes: TM0283, MetaCyc_GC6P_296_MONOMER

Subsystem: Ascorbate and aldarate metabolism